Valine, leucine and isoleucine degradation in Streptococcus pneumoniae SPN034156
Subsystem of Path2Models BMID000000142598, a genome-scale metabolic model of Streptococcus pneumoniae SPN034156. It holds 11 reactions and 8 genes.
The model assigns no subsystems; reactions are grouped by the KEGG pathway of their KEGG reaction, so a group may be only a fragment of its pathway. Arrows are two-way because the pipeline did not curate directions.

reaction | equation | compartment | EC | gene rule | PMID
acetyl-CoA:acetoacetyl-CoA C-acetyltransferase (thioester-hydrolysing, carboxymethyl-forming) | H(+) + CoA + (3S)-3-hydroxy-3-methylglutaryl-CoA(5-) ⇌ acetoacetyl-CoA(4-) + H2O + acetyl-CoA(4-) | intracellular | 2.3.3.10, 4.1.3.5 | SPN034156_06060 | -
L-Isoleucine:oxygen oxidoreductase (deaminating) | H2O + L-isoleucine zwitterion + dioxygen ⇌ NH4(+) + hydrogen peroxide + (S)-3-methyl-2-oxovalerate | intracellular | 1.4.3.2 | SPN034156_00440 or SPN034156_18150 | -
L-Isoleucine:2-oxoglutarate aminotransferase | 2-oxoglutarate + L-isoleucine zwitterion ⇌ (S)-3-methyl-2-oxovalerate + L-glutamate | intracellular | 2.6.1.42, 2.6.1.67 | SPN034156_00440 or SPN034156_18150 | -
R07603 | 2 H(+) + (S)-3-methyl-2-oxovalerate + Thiamine diphosphate ⇌ CO(2) + 2-Methyl-1-hydroxybutyl-TPP | intracellular | 1.2.4.4 | SPN034156_01330 | -
R07604 | H(+) + [Dihydrolipoyllysine-residue (2-methylpropanoyl)transferase] S-(2-methylbutanoyl)dihydrolipoyllysine + Thiamine diphosphate ⇌ 2-Methyl-1-hydroxybutyl-TPP + Enzyme N6-(lipoyl)lysine | intracellular | 1.2.4.4 | SPN034156_01330 | -
enzyme N6-(dihydrolipoyl)lysine:NAD+ oxidoreductase | H(+) + NADH(2-) + Enzyme N6-(lipoyl)lysine ⇌ dihydrolipoylprotein + NAD(+) | intracellular | 1.8.1.4 | SPN034156_01330 or SPN034156_01340 or SPN034156_01350 or SPN034156_01360 | -
(S)-2-methylbutanoyl-CoA:enzyme N6-(dihydrolipoyl)lysine S-(2-methylbutanoyl)transferase | dihydrolipoylprotein + 2-methylbutanoyl-CoA ⇌ CoA + [Dihydrolipoyllysine-residue (2-methylpropanoyl)transferase] S-(2-methylbutanoyl)dihydrolipoyllysine | intracellular | 2.3.1.168 | SPN034156_01330 | -
L-leucine:NAD+ oxidoreductase (deaminating) | H(+) + NADH(2-) + NH4(+) + 4-methyl-2-oxopentanoate ⇌ L-leucine zwitterion + H2O + NAD(+) | intracellular | 1.4.1.9 | SPN034156_00440 or SPN034156_18150 | -
L-Leucine:2-oxoglutarate aminotransferase | 4-methyl-2-oxopentanoate + L-glutamate ⇌ L-leucine zwitterion + 2-oxoglutarate | intracellular | 2.6.1.42, 2.6.1.6, 2.6.1.67 | SPN034156_00440 or SPN034156_18150 | -
L-Valine:2-oxoglutarate aminotransferase | 3-methyl-2-oxobutanoate + L-glutamate ⇌ L-valine zwitterion + 2-oxoglutarate | intracellular | 2.6.1.42, 2.6.1.6 | SPN034156_00440 or SPN034156_18150 or SPN034156_08330 | -
L-Valine:NAD+ oxidoreductase(deaminating) | H(+) + NADH(2-) + NH4(+) + 3-methyl-2-oxobutanoate ⇌ L-valine zwitterion + H2O + NAD(+) | intracellular | 1.4.1.23, 1.4.1.9 | SPN034156_00440 or SPN034156_08330 or SPN034156_18150 | -